Metabolic pathways - Gordonia insulae (part 7 of 10)
KEGG pathway gom01100
Organism: Gordonia insulae (Prokaryotes > Bacteria > Actinomycetota > Gordonia)
Genes are placed on KEGG's reference pathway by orthology. The organism may not use every step.

## Further reactions
  D-Glucose 1-phosphate <=> CDP-glucose. CTP + D-Glucose 1-phosphate <=> Diphosphate + CDP-glucose (R00956, EC 2.7.7.33). Catalysed by glucose-1-phosphate cytidylyltransferase: rfbF (D7316_04747).
  L-Glutamate + L-Cysteine <=> gamma-L-Glutamyl-L-cysteine. ATP + L-Glutamate + L-Cysteine <=> ADP + Orthophosphate + gamma-L-Glutamyl-L-cysteine (R00894, EC 6.3.2.2). Catalysed by glutamate---cysteine ligase / carboxylate-amine ligase: D7316_01181, D7316_02808, D7316_04944.
  L-Histidine <=> Hercynine. L-Histidine + 3 S-Adenosyl-L-methionine + H+ <=> Hercynine + 3 S-Adenosyl-L-homocysteine (R01169, EC 2.1.1.44). Catalysed by L-histidine Nalpha-methyltransferase: egtD (D7316_02909).
  S-(Hercyn-2-yl)-L-cysteine S-oxide <=> Ergothioneine. S-(Hercyn-2-yl)-L-cysteine S-oxide + Reduced acceptor <=> Ergothioneine + Pyruvate + Ammonia + Acceptor (R11023, EC 4.4.1.36). Catalysed by hercynylcysteine S-oxide lyase: egtE (D7316_03608).
  1D-myo-Inositol 3-phosphate <=> myo-Inositol. 1D-myo-Inositol 3-phosphate + H2O <=> myo-Inositol + Orthophosphate (R01187, EC 3.1.3.25). Catalysed by myo-inositol-1(or 4)-monophosphatase: impA (D7316_00335), suhB (D7316_00768).
  gamma-L-Glutamylputrescine <=> gamma-Glutamyl-gamma-aminobutyraldehyde. gamma-L-Glutamylputrescine + H2O + Oxygen <=> gamma-Glutamyl-gamma-aminobutyraldehyde + Ammonia + Hydrogen peroxide (R07415, EC 1.4.3.-). Catalysed by gamma-glutamylputrescine oxidase: puuB_3 (D7316_03363).
  Benzoyl-CoA <=> Cyclohexa-1,5-diene-1-carbonyl-CoA. Benzoyl-CoA + Reduced ferredoxin + 2 ATP + 2 H2O <=> Cyclohexa-1,5-diene-1-carbonyl-CoA + Oxidized ferredoxin + 2 Orthophosphate + 2 ADP (R02451, EC 1.3.7.8). Catalysed by benzoyl-CoA reductase subunit B: hadB_1 (D7316_03196), hadB_2 (D7316_03204).
  sn-Glycerol 3-phosphate <=> 1-Acyl-sn-glycerol 3-phosphate. sn-Glycerol 3-phosphate + Acyl-CoA <=> 1-Acyl-sn-glycerol 3-phosphate + CoA (R00851, EC 2.3.1.15). Catalysed by glycerol-3-phosphate O-acyltransferase: plsB1 (D7316_04125).
  1-Acyl-sn-glycerol 3-phosphate <=> Phosphatidate. Phosphatidate + CoA <=> 1-Acyl-sn-glycerol 3-phosphate + Acyl-CoA (R02241, EC 2.3.1.51). Catalysed by 1-acyl-sn-glycerol-3-phosphate acyltransferase: D7316_00249.
  1,2-Diacyl-sn-glycerol <=> Triacylglycerol. Triacylglycerol + CoA <=> 1,2-Diacyl-sn-glycerol + Acyl-CoA (R02251, EC 2.3.1.20). Catalysed by wax synthase / diacylglycerol O-acyltransferase: D7316_02293, D7316_04127, D7316_04190, tgs3 (D7316_05072); diacylglycerol O-acyltransferase / trehalose O-mycolyltransferase / mycolyltransferase Ag85: fbpA_3, fbpA_4, fbpC_1, fbpB_1, fbpB_2, fbpA_6, fbpC_2, fbpA_7, fbpC_3, fbpB_3, fbpA_8, fbpB_4.
  (S)-beta-Tyrosyl-[pcp] <=> (S)-3-Chloro-beta-tyrosyl-[pcp]. (S)-beta-Tyrosyl-[pcp] + FADH2 + Cl- + Oxygen + H+ <=> (S)-3-Chloro-beta-tyrosyl-[pcp] + FAD + 2 H2O (R11368, EC 1.14.19.-). Catalysed by FAD-dependent halogenase: lodB (D7316_00962).
  2,5-Dioxopentanoate <=> 2-Oxoglutarate. 2,5-Dioxopentanoate + NADP+ + H2O <=> 2-Oxoglutarate + NADPH + H+ (R00264, EC 1.2.1.26, 1.2.1.3). Catalysed by aldehyde dehydrogenase (NAD+): ald_2, ald_3, puuC_1, aldA, ald_4, geoB_1, betB_3, ald_5, geoB_2, ald_6, alkH, geoB_3, geoB_4, geoB_5, D7316_04868; 2,5-dioxopentanoate dehydrogenase: D7316_03840.
  Ectoine <=> N(alpha)-Acetyl-L-2,4-diaminobutyrate. Ectoine + H2O <=> N(alpha)-Acetyl-L-2,4-diaminobutyrate (R09800, EC 3.5.4.44). Catalysed by ectoine hydrolase: doeA (D7316_04409).
  delta-Carotene <=> alpha-Carotene (R06962, EC 5.5.1.19). Catalysed by lycopene beta-cyclase: crtL.
  1-Acylglycerol <=> Glycerol. 1-Acylglycerol + H2O <=> Glycerol + Fatty acid (R01351, EC 3.1.1.23). Catalysed by acylglycerol lipase: D7316_01659.
  (R)-2-Aza-beta-tyrosyl-[pcp] <=> (R)-2-Aza-3-chloro-beta-tyrosyl-[pcp]. (R)-2-Aza-beta-tyrosyl-[pcp] + FADH2 + Cl- + Oxygen + H+ <=> (R)-2-Aza-3-chloro-beta-tyrosyl-[pcp] + FAD + 2 H2O (R11393, EC 1.14.19.-). Catalysed by FAD-dependent halogenase: lodB.
  L-Arogenate <=> L-Phenylalanine. L-Arogenate <=> L-Phenylalanine + H2O + CO2 (R00691, EC 4.2.1.51). Catalysed by prephenate dehydratase: pheA.
  L-Glutamate 5-semialdehyde <=> L-Glutamate. L-Glutamate 5-semialdehyde + NADP+ + H2O <=> L-Glutamate + NADPH + H+ (R13148, EC 1.2.1.88). Catalysed by 1-pyrroline-5-carboxylate dehydrogenase: rocA1 (D7316_01909).
  O-Acetyl-L-serine + Hydrogen sulfide <=> L-Cysteine. O-Acetyl-L-serine + Hydrogen sulfide <=> L-Cysteine + Acetate (R00897, EC 2.5.1.47). Catalysed by cysteine synthase: sbnA (D7316_04637).
  Sphingosine 1-phosphate <=> Ethanolamine phosphate. Sphingosine 1-phosphate <=> Ethanolamine phosphate + Hexadecenal (R06516, EC 4.1.2.27). Catalysed by sphinganine-1-phosphate aldolase: D7316_03618.
  Nitrite <=> Ammonia. Ammonia + 3 NADP+ + 2 H2O <=> Nitrite + 3 NADPH + 3 H+ (R00789, EC 1.7.1.4). Catalysed by nitrite reductase [NAD(P)H] small subunit: nasE; nitrite reductase [NAD(P)H] large subunit: nasD_1.
  Hexadecanoic acid <=> Palmitoyl-CoA. ATP + Hexadecanoic acid + CoA <=> AMP + Palmitoyl-CoA + Diphosphate (R01280, EC 6.2.1.3). Catalysed by long-chain-fatty-acid---CoA ligase: D7316_00243, D7316_00501, lcfB_3 (D7316_01719), lcfB_4 (D7316_01984), menE_1 (D7316_02001), D7316_02070, lcfB_5 (D7316_02088), lcfB_8 (D7316_02232), lcfB_9 (D7316_02286), lcfB_10 (D7316_02406), baiB_1 (D7316_02475), menE_4 (D7316_02521), lcfB_13 (D7316_03117), lcfB_14 (D7316_03120), lcfB_16 (D7316_03678), lcfB_17 (D7316_03690).
  Ubiquinone + NADH + H+ => Ubiquinol + NAD+. Ubiquinone + NADH + H+ + 4 H+ <=> Ubiquinol + NAD+ + 4 H+ (R11945, EC 7.1.1.2). Catalysed by NADH-quinone oxidoreductase subunit A: nuoA (D7316_03324); NADH-quinone oxidoreductase subunit B: nuoB (D7316_03325); NADH-quinone oxidoreductase subunit C: nuoC (D7316_03326); NADH-quinone oxidoreductase subunit D: nuoD (D7316_03327); NADH-quinone oxidoreductase subunit E: nuoE (D7316_03328); NADH-quinone oxidoreductase subunit F: nuoF (D7316_03329); NADH-quinone oxidoreductase subunit G: nuoG (D7316_03330); NADH-quinone oxidoreductase subunit H: nuoH (D7316_03331); NADH-quinone oxidoreductase subunit I: nuoI (D7316_03332); NADH-quinone oxidoreductase subunit J: nuoJ (D7316_03333); NADH-quinone oxidoreductase subunit K: D7316_03334; NADH-quinone oxidoreductase subunit L: nuoL (D7316_03335); NADH-quinone oxidoreductase subunit M: nuoM (D7316_03336); NADH-quinone oxidoreductase subunit N: nuoN (D7316_03337).
  D-Ribose 5-phosphate <=> 5-Phospho-alpha-D-ribose 1-diphosphate. ATP + D-Ribose 5-phosphate <=> AMP + 5-Phospho-alpha-D-ribose 1-diphosphate (R01049, EC 2.7.6.1). Catalysed by ribose-phosphate pyrophosphokinase: prs (D7316_01705).
  D-Ribose 5-phosphate + D-Glyceraldehyde 3-phosphate + L-Glutamine <=> Pyridoxal phosphate. D-Ribose 5-phosphate + D-Glyceraldehyde 3-phosphate + L-Glutamine <=> Pyridoxal phosphate + L-Glutamate + 3 H2O + Orthophosphate (R10089, EC 4.3.3.6). Catalysed by pyridoxal 5'-phosphate synthase pdxS subunit: pdxS (D7316_00818); pyridoxal 5'-phosphate synthase pdxT subunit: pdxT (D7316_00822).
  2-Oxoadipate <=> Glutaryl-CoA. 2-Oxoadipate + CoA + NAD+ <=> Glutaryl-CoA + CO2 + NADH + H+ (R01933, EC 1.2.1.-). Catalysed by dihydrolipoyl dehydrogenase: lpdC.
  3-Dehydroshikimate <=> 3,4-Dihydroxybenzoate. 3-Dehydroshikimate <=> 3,4-Dihydroxybenzoate + H2O (R01627, EC 4.2.1.118). Catalysed by 3-dehydroshikimate dehydratase: lly (D7316_05045).
  Malonyl-[acyl-carrier protein] + Hexadecanoyl-[acp] <=> 3-Oxostearoyl-[acp]. Hexadecanoyl-[acp] + Malonyl-[acyl-carrier protein] <=> 3-Oxostearoyl-[acp] + Acyl-carrier protein + CO2 (R07762, EC 2.3.1.-). Catalysed by fatty acid synthase, bacteria type: fabY.
  3-Oxostearoyl-[acp] <=> (3R)-3-Hydroxyoctadecanoyl-[acyl-carrier protein]. 3-Oxostearoyl-[acp] + NADPH + H+ <=> (3R)-3-Hydroxyoctadecanoyl-[acyl-carrier protein] + NADP+ (R07763, EC 1.1.1.100, 2.3.1.-). Catalysed by 3-oxoacyl-[acyl-carrier protein] reductase: novJ, fabG2_1, fabG_5, fabG_10, fabG_12, fabG_14, fabG_15, fabG_16, fabG_20, fabG_25, fabG_27; fatty acid synthase, bacteria type: fabY.
  (3R)-3-Hydroxyoctadecanoyl-[acyl-carrier protein] <=> (2E)-Octadecenoyl-[acp]. (3R)-3-Hydroxyoctadecanoyl-[acyl-carrier protein] <=> (2E)-Octadecenoyl-[acp] + H2O (R07764, EC 2.3.1.-). Catalysed by fatty acid synthase, bacteria type: fabY.
  (2E)-Octadecenoyl-[acp] <=> Octadecanoyl-[acyl-carrier protein]. (2E)-Octadecenoyl-[acp] + NADH + H+ <=> Octadecanoyl-[acyl-carrier protein] + NAD+ (R07765, EC 2.3.1.-). Catalysed by fatty acid synthase, bacteria type: fabY.
  Retinol <=> Retinal. Retinol + NAD+ <=> Retinal + NADH + H+ (R02124, EC 1.1.1.1). Catalysed by S-(hydroxymethyl)glutathione dehydrogenase / alcohol dehydrogenase: adhB_1 (D7316_00146), D7316_03373.
  CoA <=> Acyl-carrier protein. CoA + Apo-[acyl-carrier protein] <=> Adenosine 3',5'-bisphosphate + Acyl-carrier protein (R01625, EC 2.7.8.7). Catalysed by holo-[acyl-carrier protein] synthase: acpS (D7316_00508); enterobactin synthetase component D / holo-[acyl-carrier protein] synthase: npt (D7316_00677).
  Acyl-carrier protein <=> Pantetheine 4'-phosphate. Acyl-carrier protein + H2O <=> Pantetheine 4'-phosphate + Apo-[acyl-carrier protein] (R01623, EC 3.1.4.14). Catalysed by [acyl-carrier-protein] phosphodiesterase: apaH (D7316_00676).
  Pantetheine 4'-phosphate <=> Dephospho-CoA. Dephospho-CoA + H2O <=> Pantetheine 4'-phosphate + AMP (R03036, EC 3.6.1.9). Catalysed by nucleoside triphosphate diphosphatase: mazG (D7316_01688).
  Hexadecanoyl-[acp] <=> Hexadecenoyl-[acyl-carrier protein]. Hexadecanoyl-[acp] + 2 Reduced ferredoxin + Oxygen + 2 H+ <=> Hexadecenoyl-[acyl-carrier protein] + 2 Oxidized ferredoxin + 2 H2O (R08161, EC 1.14.19.2). Catalysed by acyl-[acyl-carrier protein] desaturase: desA1_1 (D7316_00659), desA1_2 (D7316_01574), desA1_3 (D7316_02295).
  Hexadecanoyl-[acp] <=> Palmitoyl-CoA. Hexadecanoyl-[acp] + CoA <=> Palmitoyl-CoA + Acyl-carrier protein (R10700, EC 2.3.1.-). Catalysed by fatty acid synthase, bacteria type: fabY.
  Acetoacetyl-CoA <=> Acetoacetate. Succinyl-CoA + Acetoacetate <=> Succinate + Acetoacetyl-CoA (R00410, EC 2.8.3.5). Catalysed by 3-oxoacid CoA-transferase subunit A: scoA_1 (D7316_01925), scoA_2 (D7316_03115); 3-oxoacid CoA-transferase subunit B: scoB_1 (D7316_01924), scoB_2 (D7316_03116).
  Acetoacetyl-CoA <=> Acetoacetate. ATP + Acetoacetate + CoA <=> AMP + Diphosphate + Acetoacetyl-CoA (R01357, EC 6.2.1.16). Catalysed by acetoacetyl-CoA synthetase: acsA_1 (D7316_01858).
  Acetoacetyl-CoA <=> (S)-3-Hydroxybutanoyl-CoA. (S)-3-Hydroxybutanoyl-CoA + NADP+ <=> Acetoacetyl-CoA + NADPH + H+ (R01976, EC 1.1.1.157). Catalysed by 3-hydroxybutyryl-CoA dehydrogenase: fadB2_1, hbd_1, fadB2_2, hbd_2.
  (S)-3-Hydroxybutanoyl-CoA <=> (R)-3-Hydroxybutanoyl-CoA (R03276, EC 5.1.2.3). Catalysed by 3-hydroxyacyl-CoA dehydrogenase / enoyl-CoA hydratase / 3-hydroxybutyryl-CoA epimerase: fadJ.
  (R)-3-Hydroxybutanoyl-CoA <=> Poly-beta-hydroxybutyrate. n (R)-3-Hydroxybutanoyl-CoA <=> Poly-beta-hydroxybutyrate + n CoA (R04254, EC 2.3.1.304). Catalysed by poly[(R)-3-hydroxyalkanoate] polymerase subunit PhaC: phaC_2 (D7316_03122).
  3-Oxopropanoate <=> beta-Alanine. beta-Alanine + 2-Oxoglutarate <=> 3-Oxopropanoate + L-Glutamate (R00908, EC 2.6.1.19). Catalysed by 4-aminobutyrate aminotransferase: davT.
  Propanoyl-CoA <=> Propanoyl phosphate. Propanoyl-CoA + Orthophosphate <=> Propanoyl phosphate + CoA (R00921, EC 2.3.1.8). Catalysed by phosphate acetyltransferase: pta.
  Propanoyl-CoA <=> 2-Methylacetoacetyl-CoA. Propanoyl-CoA + Acetyl-CoA <=> CoA + 2-Methylacetoacetyl-CoA (R00927, EC 2.3.1.16). Catalysed by acetyl-CoA acyltransferase: fadA5_2, fadA5_3, paaJ_1, fadA_1, paaJ_2, paaJ_3, fadA_4, fadA_5, fadA_7, fadA5_1, fadA_8.
  L-Glutamate <=> L-Glutamine. L-Glutamine + H2O <=> L-Glutamate + Ammonia (R00256, EC 3.5.1.2, 6.3.5.5). Catalysed by glutaminase: glsA1 (D7316_00455); carbamoyl-phosphate synthase large subunit: carB; carbamoyl-phosphate synthase small subunit: carA; phosphoribosylformylglycinamidine synthase subunit PurQ / glutaminase: purQ.
  L-Glutamate <=> D-Glutamate (R00260, EC 5.1.1.3). Catalysed by glutamate racemase: murI (D7316_00478).
  2-Oxoglutarate <=> L-Glutamate. 2 L-Glutamate + NADP+ <=> L-Glutamine + 2-Oxoglutarate + NADPH + H+ (R00114, EC 1.4.1.13). Catalysed by glutamate synthase (NADPH) large chain: gltB_1, gltA_1, gltB_3; glutamate synthase (NADPH) small chain: gltD_1, gltD_2.
  L-Glutamate <=> (S)-1-Pyrroline-5-carboxylate. (S)-1-Pyrroline-5-carboxylate + NAD+ + 2 H2O <=> L-Glutamate + NADH + H+ (R00707, EC 1.2.1.88). Catalysed by 1-pyrroline-5-carboxylate dehydrogenase: rocA1.
  2-Oxoglutarate <=> L-Glutamate. L-Glutamate + NAD+ + H2O <=> 2-Oxoglutarate + Ammonia + NADH + H+ (R00243, EC 1.4.1.2). Catalysed by glutamate dehydrogenase: gdh (D7316_00536).
  L-erythro-4-Hydroxyglutamate <=> L-1-Pyrroline-3-hydroxy-5-carboxylate. L-1-Pyrroline-3-hydroxy-5-carboxylate + NAD+ + 2 H2O <=> L-erythro-4-Hydroxyglutamate + NADH + H+ (R04444, EC 1.2.1.88). Catalysed by 1-pyrroline-5-carboxylate dehydrogenase: rocA1.
  L-erythro-4-Hydroxyglutamate <=> L-1-Pyrroline-3-hydroxy-5-carboxylate. L-1-Pyrroline-3-hydroxy-5-carboxylate + NADP+ + 2 H2O <=> L-erythro-4-Hydroxyglutamate + NADPH + H+ (R04445, EC 1.2.1.88). Catalysed by 1-pyrroline-5-carboxylate dehydrogenase: rocA1.
  L-erythro-4-Hydroxyglutamate <=> L-4-Hydroxyglutamate semialdehyde. L-erythro-4-Hydroxyglutamate + NADH + H+ <=> L-4-Hydroxyglutamate semialdehyde + NAD+ + H2O (R05051, EC 1.2.1.88). Catalysed by 1-pyrroline-5-carboxylate dehydrogenase: rocA1.
  Glyoxylate <=> Glycolate. Glycolate + Acceptor <=> Glyoxylate + Reduced acceptor (R00476, EC 1.1.99.14). Catalysed by glycolate dehydrogenase FAD-linked subunit: D7316_04238.
  Pyridoxine <=> Pyridoxine phosphate. ATP + Pyridoxine <=> ADP + Pyridoxine phosphate (R01909, EC 2.7.1.35). Catalysed by pyridoxine kinase: pdxK (D7316_01103).
  Hydroxypyruvate <=> 2-Hydroxy-3-oxopropanoate (R01394, EC 5.3.1.22). Catalysed by hydroxypyruvate isomerase: ygbM (D7316_05080).
  Glycine <=> L-Threonine. L-Threonine <=> Glycine + Acetaldehyde (R00751, EC 4.1.2.48). Catalysed by threonine aldolase: ltaE (D7316_00521).
  (S)-Lactate <=> Acetate. (S)-Lactate + Oxygen <=> Acetate + CO2 + H2O (R00319, EC 1.13.12.4). Catalysed by lactate 2-monooxygenase: D7316_03007.
  Acetate <=> Acetyl adenylate. ATP + Acetate <=> Diphosphate + Acetyl adenylate (R00316, EC 6.2.1.1). Catalysed by acetyl-CoA synthetase: acsA_2, acsA_3, acsA_4.
  Acetyl adenylate <=> Acetyl-CoA. Acetyl adenylate + CoA <=> AMP + Acetyl-CoA (R00236, EC 6.2.1.1). Catalysed by acetyl-CoA synthetase: acsA_2, acsA_3, acsA_4.
  Acetaldehyde <=> Acetate. Acetaldehyde + NAD+ + H2O <=> Acetate + NADH + H+ (R00710, EC 1.2.1.3). Catalysed by aldehyde dehydrogenase (NAD+): ald_2, ald_3, puuC_1, aldA, ald_4, geoB_1, betB_3, ald_5, geoB_2, ald_6, alkH, geoB_3, geoB_4, geoB_5, D7316_04868.
  Acetaldehyde <=> Acetate. Acetaldehyde + NADP+ + H2O <=> Acetate + NADPH + H+ (R00711, EC 1.2.1.-). Catalysed by aldehyde dehydrogenase: thcA (D7316_03562).
  Acetyl phosphate <=> Acetate. Acetyl phosphate + H2O <=> Acetate + Orthophosphate (R00317, EC 3.6.1.7). Catalysed by acylphosphatase: acyP (D7316_00588).
  Pyruvate <=> Acetyl-CoA. Pyruvate + CoA + NAD+ <=> Acetyl-CoA + CO2 + NADH + H+ (R00209, EC 1.2.1.104). Catalysed by pyruvate dehydrogenase E1 component: aceE_1 (D7316_00154), aceE_2 (D7316_02462); dihydrolipoyl dehydrogenase: lpdC; pyruvate dehydrogenase E2 component (dihydrolipoyllysine-residue acetyltransferase): dlaT (D7316_00215).
  Pyruvate <=> (S)-Lactate. (S)-Lactate + NAD+ <=> Pyruvate + NADH + H+ (R00703, EC 1.1.1.27). Catalysed by L-lactate dehydrogenase: ldh2 (D7316_04783).
  Pyruvate <=> L-Cysteine. L-Cysteine + H2O <=> Hydrogen sulfide + Pyruvate + Ammonia (R00782, EC 4.4.1.13, 4.4.1.28). Catalysed by cysteine-S-conjugate beta-lyase: D7316_03563; L-cysteine desulfidase: sbnA.
  L-Cystine <=> Thiocysteine. L-Cystine + H2O <=> Pyruvate + Ammonia + Thiocysteine (R02408, EC 4.4.1.13). Catalysed by cysteine-S-conjugate beta-lyase: D7316_03563.
  D-Alanine <=> D-Alanyl-D-alanine. ATP + 2 D-Alanine <=> ADP + Orthophosphate + D-Alanyl-D-alanine (R01150, EC 6.3.2.4). Catalysed by D-alanine-D-alanine ligase: ddl (D7316_03322).
  Pyruvate <=> Mercaptopyruvate. Mercaptopyruvate + Thioredoxin <=> Hydrogen sulfide + Pyruvate + Thioredoxin disulfide (R03105, EC 2.8.1.2). Catalysed by thiosulfate/3-mercaptopyruvate sulfurtransferase: sseA (D7316_01434), D7316_02321, sseB (D7316_04348).
  Pyruvate <=> Acetate. Pyruvate + Ubiquinone + H2O <=> Acetate + Ubiquinol + CO2 (R03145, EC 1.2.5.1). Catalysed by pyruvate dehydrogenase (quinone): poxB (D7316_01281).
  L-Cysteine + [Enzyme]-cysteine <=> [Enzyme]-S-sulfanylcysteine. [Enzyme]-cysteine + L-Cysteine <=> [Enzyme]-S-sulfanylcysteine + L-Alanine (R07460, EC 2.8.1.7). Catalysed by cysteine desulfurase: iscS (D7316_05436).
  3-Sulfino-L-alanine <=> Hypotaurine. 3-Sulfino-L-alanine <=> Hypotaurine + CO2 (R02466, EC 4.1.1.15). Catalysed by glutamate decarboxylase: gadB.
  Taurine <=> L-Cysteate. L-Cysteate <=> Taurine + CO2 (R01682, EC 4.1.1.15). Catalysed by glutamate decarboxylase: gadB.
  Phosphoenolpyruvate <=> Pyruvate. Nucleoside triphosphate + Pyruvate <=> NDP + Phosphoenolpyruvate (R02320, EC 2.7.1.40). Catalysed by pyruvate kinase: pyk.
  Phosphoenolpyruvate <=> Enolpyruvoyl-2-diphospho-5'-guanosine. Phosphoenolpyruvate + GTP <=> Enolpyruvoyl-2-diphospho-5'-guanosine + Diphosphate (R12646, EC 2.7.7.105). Catalysed by 2-phospho-L-lactate/phosphoenolpyruvate guanylyltransferase: cofC.
  Enolpyruvoyl-2-diphospho-5'-guanosine <=> Dehydro coenzyme F420-0. Enolpyruvoyl-2-diphospho-5'-guanosine + 7,8-Didemethyl-8-hydroxy-5-deazariboflavin <=> GMP + Dehydro coenzyme F420-0 (R12648, EC 2.7.8.28). Catalysed by LPPG:FO 2-phospho-L-lactate transferase: cofD.
  Dehydro coenzyme F420-0 <=> Coenzyme F420-0. Coenzyme F420-0 + FMN <=> Dehydro coenzyme F420-0 + Reduced FMN (R12720, EC 1.3.8.17). Catalysed by dehydro coenzyme F420 reductase / coenzyme F420-0:L-glutamate ligase / coenzyme F420-1:gamma-L-glutamate ligase: fbiB_2.
  Oxaloacetate <=> L-Aspartate. L-Aspartate + H2O + Oxygen <=> Oxaloacetate + Ammonia + Hydrogen peroxide (R00357, EC 1.4.3.16). Catalysed by L-aspartate oxidase: nadB.
  2-Oxoglutarate <=> Succinyl-CoA. 2-Oxoglutarate + CoA + NAD+ <=> Succinyl-CoA + CO2 + NADH + H+ (R08549, EC 1.2.1.105). Catalysed by dihydrolipoyl dehydrogenase: lpdC; multifunctional 2-oxoglutarate metabolism enzyme: kgd.
  D-Glutamate <=> D-Glutamine. D-Glutamine + H2O <=> D-Glutamate + Ammonia (R01579, EC 3.5.1.2). Catalysed by glutaminase: glsA1; phosphoribosylformylglycinamidine synthase subunit PurQ / glutaminase: purQ.
  (3S)-Citramalyl-CoA <=> (S)-2-Methylmalate. Succinyl-CoA + (S)-2-Methylmalate <=> Succinate + (3S)-Citramalyl-CoA (R03154, EC 2.8.3.22). Catalysed by itaconate CoA-transferase: yfdE_2 (D7316_02162), uctC_4 (D7316_02275), yfdE_3 (D7316_02375).
  Lanosterol <=> 4,4-Dimethyl-5alpha-cholesta-8,14,24-trien-3beta-ol. Lanosterol + 6 Reduced ferredoxin + 6 H+ + 3 Oxygen <=> 4,4-Dimethyl-5alpha-cholesta-8,14,24-trien-3beta-ol + Formate + 6 Oxidized ferredoxin + 4 H2O (R12323, EC 1.14.15.36). Catalysed by sterol 14alpha-demethylase: D7316_04872.
  Succinate semialdehyde <=> 2,4-Dihydroxyhept-2-enedioate. Succinate semialdehyde + Pyruvate <=> 2,4-Dihydroxyhept-2-enedioate (R01647, EC 4.1.2.52). Catalysed by 4-hydroxy-2-oxoheptanedioate aldolase: hpcH (D7316_02128).
  2-Hydroxy-2,4-pentadienoate <=> 2-Hydroxy-6-oxonona-2,4-diene-1,9-dioate. 2-Hydroxy-2,4-pentadienoate + Succinate <=> 2-Hydroxy-6-oxonona-2,4-diene-1,9-dioate + H2O (R02603, EC 3.7.1.14). Catalysed by 2-hydroxy-6-oxonona-2,4-dienedioate hydrolase: hsaD_3.
  2-Hydroxy-6-oxoocta-2,4,7-trienoate <=> 3-Vinylcatechol. 3-Vinylcatechol + Oxygen <=> 2-Hydroxy-6-oxoocta-2,4,7-trienoate (R05404, EC 1.13.11.2). Catalysed by catechol 2,3-dioxygenase: bphC_1.
  2-Methylpropanoyl-CoA <=> 2-Methylprop-2-enoyl-CoA. 2-Methylpropanoyl-CoA + Acceptor <=> 2-Methylprop-2-enoyl-CoA + Reduced acceptor (R02661, EC 1.3.8.5, 1.3.8.7). Catalysed by acyl-CoA dehydrogenase: acrC_1, carC_1, acrC_4, bcd_1, bbsG_1, acrC_6, bbsG_2, mmgC_10, D7316_02377, bbsG_3, carC_6, D7316_03225, bcd_2, bbsG_4, mmgC_12, mmgC_13, mmgC_16, carC_9; short-chain 2-methylacyl-CoA dehydrogenase: acdA_1 (D7316_01863).
  2-Methylprop-2-enoyl-CoA <=> (S)-3-Hydroxyisobutyryl-CoA. 2-Methylprop-2-enoyl-CoA + H2O <=> (S)-3-Hydroxyisobutyryl-CoA (R04224, EC 4.2.1.17). Catalysed by enoyl-CoA hydratase: D7316_02049, echA8_2, D7316_05417; 3-hydroxyacyl-CoA dehydrogenase / enoyl-CoA hydratase / 3-hydroxybutyryl-CoA epimerase: fadJ.
  (S)-3-Hydroxyisobutyrate <=> (S)-Methylmalonate semialdehyde. (S)-3-Hydroxyisobutyrate + NAD+ <=> (S)-Methylmalonate semialdehyde + NADH + H+ (R05066, EC 1.1.1.31). Catalysed by 3-hydroxyisobutyrate dehydrogenase: mmsB_3 (D7316_04825).
  (S)-Methylmalonate semialdehyde <=> Propanoyl-CoA. (S)-Methylmalonate semialdehyde + CoA + NAD+ <=> Propanoyl-CoA + CO2 + NADH + H+ (R00935, EC 1.2.1.27). Catalysed by malonate-semialdehyde dehydrogenase (acetylating) / methylmalonate-semialdehyde dehydrogenase: bauC_1, bauC_2.
  (S)-Methylmalonate semialdehyde <=> Methylmalonate. (S)-Methylmalonate semialdehyde + NAD+ + H2O <=> Methylmalonate + NADH + H+ (R03869, EC 1.2.1.3). Catalysed by aldehyde dehydrogenase (NAD+): ald_2, ald_3, puuC_1, aldA, ald_4, geoB_1, betB_3, ald_5, geoB_2, ald_6, alkH, geoB_3, geoB_4, geoB_5, D7316_04868.
  2-Phenylacetamide <=> Phenylacetic acid. 2-Phenylacetamide + H2O <=> Phenylacetic acid + Ammonia (R02540, EC 3.5.1.4). Catalysed by amidase: gatA_1 (D7316_01144), amiC (D7316_02780), nylA (D7316_03061).
  Phenylacetic acid <=> Phenylacetaldehyde. Phenylacetaldehyde + NAD+ + H2O <=> Phenylacetic acid + NADH + H+ (R02536, EC 1.2.1.39). Catalysed by phenylacetaldehyde dehydrogenase: styD_1 (D7316_02360), puuC_2 (D7316_03265), styD_3 (D7316_04893).
  L-Phenylalanine <=> 2-Phenylacetamide. L-Phenylalanine + Oxygen <=> 2-Phenylacetamide + CO2 (R00698, EC 1.11.1.21). Catalysed by catalase-peroxidase: katG (D7316_01194).
  4-Hydroxyphenylacetaldehyde <=> 4-Hydroxyphenylacetate. 4-Hydroxyphenylacetaldehyde + NAD+ + H2O <=> 4-Hydroxyphenylacetate + NADH + H+ (R02695, EC 1.2.1.39). Catalysed by phenylacetaldehyde dehydrogenase: styD_1, puuC_2, styD_3.
  4-Hydroxyphenylacetate <=> 3,4-Dihydroxyphenylacetate. 4-Hydroxyphenylacetate + Oxygen + NADH + H+ <=> 3,4-Dihydroxyphenylacetate + NAD+ + H2O (R02698, EC 1.14.14.9). Catalysed by 4-hydroxyphenylacetate 3-monooxygenase: nphA1 (D7316_01448).
  Mandelonitrile <=> Prunasin. Prunasin + H2O <=> Mandelonitrile + D-Glucose (R02558, EC 3.2.1.21). Catalysed by beta-glucosidase: bglB (D7316_05321); beta-glucosidase: bglA_1 (D7316_00174).
  Prunasin <=> Amygdalin. Prunasin + D-Glucose <=> Amygdalin + H2O (R02985, EC 3.2.1.21). Catalysed by beta-glucosidase: bglB; beta-glucosidase: bglA_1.
  Quercetin <=> Isoquercitrin. Isoquercitrin + H2O <=> Quercetin + beta-D-Glucose (R13065, EC 3.2.1.21). Catalysed by beta-glucosidase: bglB; beta-glucosidase: bglA_1.
  Ferulate <=> Feruloyl-CoA. Ferulate + CoA + ATP <=> Feruloyl-CoA + Products of ATP breakdown (R05744, EC 6.2.1.34). Catalysed by trans-feruloyl-CoA synthase: D7316_03410.
  4-Coumaryl alcohol <=> p-Hydroxyphenyl lignin (R04007, EC 1.11.1.21). Catalysed by catalase-peroxidase: katG.
  Coniferyl alcohol <=> Guaiacyl lignin (R02596, EC 1.11.1.21). Catalysed by catalase-peroxidase: katG.
  Sinapyl alcohol <=> Syringyl lignin (R03919, EC 1.11.1.21). Catalysed by catalase-peroxidase: katG.
  Itaconate <=> Itaconyl-CoA. ATP + Itaconate + CoA <=> ADP + Orthophosphate + Itaconyl-CoA (R02404, EC 6.2.1.5). Catalysed by succinyl-CoA synthetase alpha subunit: sucD; succinyl-CoA synthetase beta subunit: sucC.
  Itaconate <=> Itaconyl-CoA. Succinyl-CoA + Itaconate <=> Succinate + Itaconyl-CoA (R02407, EC 2.8.3.-). Catalysed by itaconate CoA-transferase: yfdE_2, uctC_4, yfdE_3.
  2-Deoxy-5-keto-D-gluconic acid 6-phosphate <=> 2-Deoxy-5-keto-D-gluconic acid. 2-Deoxy-5-keto-D-gluconic acid + ATP <=> 2-Deoxy-5-keto-D-gluconic acid 6-phosphate + ADP (R05661, EC 2.7.1.92). Catalysed by 5-dehydro-2-deoxygluconokinase: iolC (D7316_05090).
  D-Fructose 6-phosphate <=> D-Fructose 1,6-bisphosphate. Diphosphate + D-Fructose 6-phosphate <=> Orthophosphate + D-Fructose 1,6-bisphosphate (R00764, EC 2.7.1.90). Catalysed by ATP-dependent phosphofructokinase / diphosphate-dependent phosphofructokinase: pfp.
  GTP <=> GMP. GTP + H2O <=> GMP + Diphosphate (R00426, EC 3.6.1.9). Catalysed by nucleoside triphosphate diphosphatase: mazG.
  GTP <=> Guanosine 3'-diphosphate 5'-triphosphate. ATP + GTP <=> AMP + Guanosine 3'-diphosphate 5'-triphosphate (R00429, EC 2.7.6.5). Catalysed by GTP diphosphokinase / guanosine-3',5'-bis(diphosphate) 3'-diphosphatase: relA (D7316_00833).
  Guanosine 3'-diphosphate 5'-triphosphate <=> Guanosine 3',5'-bis(diphosphate). Guanosine 3'-diphosphate 5'-triphosphate + H2O <=> Guanosine 3',5'-bis(diphosphate) + Orthophosphate (R03409, EC 3.6.1.11, 3.6.1.40). Catalysed by exopolyphosphatase / guanosine-5'-triphosphate,3'-diphosphate pyrophosphatase: gppA_1 (D7316_01680), gppA_2 (D7316_04585).
  Guanosine 3',5'-bis(diphosphate) <=> GDP. Guanosine 3',5'-bis(diphosphate) + H2O <=> GDP + Diphosphate (R00336, EC 3.1.7.2). Catalysed by GTP diphosphokinase / guanosine-3',5'-bis(diphosphate) 3'-diphosphatase: relA.
  GDP <=> GTP. GTP + Pyruvate <=> GDP + Phosphoenolpyruvate (R00430, EC 2.7.1.40). Catalysed by pyruvate kinase: pyk.
  GTP <=> 3',5'-Cyclic GMP. GTP <=> 3',5'-Cyclic GMP + Diphosphate (R00434, EC 4.6.1.1). Catalysed by adenylate cyclase: D7316_01031, cyaB_1 (D7316_02221), D7316_02990, cyaA (D7316_04066).
  Guanosine <=> Guanine. Guanosine + H2O <=> Guanine + D-Ribose (R01677, EC 3.2.2.1). Catalysed by purine nucleosidase: rihA (D7316_00967).
  Guanine <=> GMP. GMP + Diphosphate <=> Guanine + 5-Phospho-alpha-D-ribose 1-diphosphate (R01229, EC 2.4.2.8). Catalysed by hypoxanthine phosphoribosyltransferase: hpt (D7316_04469).
  Xanthosine <=> Xanthine. Xanthosine + H2O <=> Xanthine + D-Ribose (R02143, EC 3.2.2.1). Catalysed by purine nucleosidase: rihA.
  Xanthine <=> Xanthosine 5'-phosphate. Xanthosine 5'-phosphate + Diphosphate <=> Xanthine + 5-Phospho-alpha-D-ribose 1-diphosphate (R02142, EC 2.4.2.8). Catalysed by hypoxanthine phosphoribosyltransferase: hpt.
  Xanthosine 5'-phosphate <=> Xanthosine. Xanthosine 5'-phosphate + H2O <=> Xanthosine + Orthophosphate (R02719, EC 3.1.3.5). Catalysed by 5'-nucleotidase: nagD_2.
  Xanthosine <=> Xanthine. Xanthosine + Orthophosphate <=> Xanthine + alpha-D-Ribose 1-phosphate (R02297, EC 2.4.2.1). Catalysed by purine-nucleoside phosphorylase: punA.
  1,7-Dimethylxanthine <=> 5-Acetylamino-6-formylamino-3-methyluracil (R07940, EC 2.3.1.5). Catalysed by arylamine N-acetyltransferase: nat (D7316_01282).
  dGTP <=> dGMP. dGTP + H2O <=> dGMP + Diphosphate (R01855, EC 3.6.1.-). Catalysed by XTP/dITP diphosphohydrolase: D7316_00481.
  dGTP <=> Deoxyguanosine. dGTP + H2O <=> Deoxyguanosine + Triphosphate (R01856, EC 3.1.5.1). Catalysed by dGTPase: dgt (D7316_00128).
  Deoxyguanosine <=> dGMP. dGMP + H2O <=> Deoxyguanosine + Orthophosphate (R01968, EC 3.1.3.5). Catalysed by 5'-nucleotidase: nagD_2.
  Deoxyguanosine <=> Guanine. Deoxyguanosine + Orthophosphate <=> Guanine + 2-Deoxy-D-ribose 1-phosphate (R01969, EC 2.4.2.1). Catalysed by purine-nucleoside phosphorylase: punA.
